Path2Models BMID000000140863: Aminobenzoate degradation
Organism: Dichelobacter nodosus (strain VCS1703A)
1 reaction and 1 gene.
The model assigns no subsystems; reactions are grouped by the KEGG pathway of their KEGG reaction, so a group may be only a fragment of its pathway. Arrows are two-way because the pipeline did not curate directions.

reaction | equation | compartment | EC | gene rule | PMID
4-Nitrophenyl phosphate phosphohydrolase | H2O + 4-nitrophenyl phosphate ⇌ H(+) + 4-nitrophenolate + phosphate | intracellular | 3.1.3.1, 3.1.3.2, 3.1.3.41 | DNO_RS00495 [DNO_0105] | -